Valine, leucine and isoleucine biosynthesis in an organism or community that the file does not name
Subsystem of acIB-AMD-6 (joshamilton/Hamilton_acI_2017), a genome-scale metabolic model of an organism or community that the file does not name. It holds 7 reactions and 5 genes.
The model file names no subsystems; reactions are grouped by the subsystem or pathway that their identifiers have in BiGG, VMH, KEGG or MetaCyc, so a group may be only a fragment of its pathway.

1. 2 3 Dihydroxy 3 methylpentanoate hydro lyase (rxn03437_c), EC 4.2.1.9
   2,3-Dihydroxy-3-methylvalerate => 3MOP  (cytosol)
   Genes: acIB-AMD-6_CDS_1048

2. 3-Isopropylmalate:NAD+ oxidoreductase (rxn03062_c), EC 1.1.1.85
   3-Isopropylmalate <=> 2-isopropyl-3-oxosuccinate  (cytosol)
   Genes: acIB-AMD-6_CDS_1053

3. 2 3 Dihydroxy 3 methylpentanoate NADP oxidoreductase (rxn03435_c), EC 1.1.1.86
   2,3-Dihydroxy-3-methylvalerate <=> (R)-3-Hydroxy-3-methyl-2-oxopentanoate  (cytosol)
   Genes: acIB-AMD-6_CDS_1051

4. (S)-2-Aceto-2-hydroxybutanoate:NADP+ oxidoreductase (isomerizing) (rxn03436_c), EC 1.1.1.86, 5.4.99.3
   2-Aceto-2-hydroxybutanoate <=> (R)-3-Hydroxy-3-methyl-2-oxopentanoate  (cytosol)
   Genes: acIB-AMD-6_CDS_1051

5. 2-Isopropylmalate hydro-lyase (rxn02789_c), EC 4.2.1.33
   2-Isopropylmalate <=> 2-Isopropylmaleate  (cytosol)
   Genes: acIB-AMD-6_CDS_727 or acIB-AMD-6_CDS_728

6. 3-Isopropylmalate hydro-lyase (rxn02811_c), EC 4.2.1.33
   3-Isopropylmalate <=> 2-Isopropylmaleate  (cytosol)
   Genes: acIB-AMD-6_CDS_728 and acIB-AMD-6_CDS_727

7. 2 3 Dihydroxy 3 methylbutanoate NADP oxidoreductase (rxn03068_c), EC 1.1.1.86
   2,3-Dihydroxy-isovalerate <=> 2-Oxo-3-hydroxyisovalerate  (cytosol)
   Genes: acIB-AMD-6_CDS_1051